Glutathione metabolism - Klebsiella ornithinolytica B6
KEGG pathway ror00480
Organism: Klebsiella ornithinolytica B6 (Prokaryotes > Bacteria > Enterobacteria > Klebsiella)
Genes are placed on KEGG's reference pathway by orthology. The organism may not use every step.
Class: Metabolism > Metabolism of other amino acids

Glutathione biosynthesis, glutamate => glutathione (module M00118, complete in this genome):
1. L-Glutamate => gamma-L-Glutamyl-L-cysteine. ATP + L-Glutamate + L-Cysteine <=> ADP + Orthophosphate + gamma-L-Glutamyl-L-cysteine (R00894, EC 6.3.2.2). Catalysed by glutamate---cysteine ligase: RORB6_24115; glutamate---cysteine ligase / carboxylate-amine ligase: RORB6_12255.
2. gamma-L-Glutamyl-L-cysteine => Glutathione. ATP + gamma-L-Glutamyl-L-cysteine + Glycine <=> ADP + Orthophosphate + Glutathione (R00497, EC 6.3.2.3). Catalysed by glutathione synthase: RORB6_22595.

Further reactions:
5-Oxoproline => L-Glutamate. ATP + 5-Oxoproline + 2 H2O <=> ADP + Orthophosphate + L-Glutamate (R00251, EC 3.5.2.9). Catalysed by 5-oxoprolinase (ATP-hydrolysing) subunit A: RORB6_11490; 5-oxoprolinase (ATP-hydrolysing) subunit B: RORB6_11500; 5-oxoprolinase (ATP-hydrolysing) subunit C: RORB6_11495.
NADPH + Glutathione disulfide => NADP+ + Glutathione. 2 Glutathione + NADP+ <=> Glutathione disulfide + NADPH + H+ (R00115, EC 1.8.1.7). Catalysed by glutathione reductase (NADPH): RORB6_20000.
Glutathione => Glutathione disulfide. Hydrogen peroxide + 2 Glutathione <=> Glutathione disulfide + 2 H2O (R00274, EC 1.11.1.9). Catalysed by glutathione peroxidase: btuE (RORB6_04105), RORB6_05960.
Glutathione => Cys-Gly + L-Glutamate. Glutathione + H2O <=> Cys-Gly + L-Glutamate (R00494, EC 3.4.19.13). Catalysed by gamma-glutamyltranspeptidase / glutathione hydrolase: ggt (RORB6_20405).
Cys-Gly => Glycine + L-Cysteine. Cys-Gly + H2O <=> L-Cysteine + Glycine (R00899, EC 3.4.11.1, 3.4.11.2, 3.4.11.23, 3.4.13.-). Catalysed by leucyl aminopeptidase: RORB6_16240; aminopeptidase N: pepN (RORB6_09990); dipeptidase D: RORB6_13960; PepB aminopeptidase: RORB6_00295.
Glutathione + L-Amino acid => (5-L-Glutamyl)-L-amino acid + Cys-Gly. Glutathione + L-Amino acid <=> Cys-Gly + (5-L-Glutamyl)-L-amino acid (R01262, EC 2.3.2.2). Catalysed by gamma-glutamyltranspeptidase / glutathione hydrolase: ggt.
Spermidine + Glutathione => Glutathionylspermidine. ATP + Glutathione + Spermidine <=> ADP + Orthophosphate + Glutathionylspermidine (R01917, EC 6.3.1.8). Catalysed by glutathionylspermidine amidase/synthetase: RORB6_22230.
Glutathionylspermidine => Spermidine + Glutathione. Glutathionylspermidine + H2O <=> Glutathione + Spermidine (R01918, EC 3.5.1.78). Catalysed by glutathionylspermidine amidase/synthetase: RORB6_22230.
RX + Glutathione => R-S-Glutathione. RX + Glutathione <=> Halide + R-S-Glutathione (R03522, EC 2.5.1.18). Catalysed by glutathione S-transferase: RORB6_01065, RORB6_05075, RORB6_10830, RORB6_17145, RORB6_19990.
R-S-Glutathione => R-S-Cysteinylglycine + L-Glutamate. R-S-Glutathione + H2O <=> R-S-Cysteinylglycine + L-Glutamate (R03916, EC 2.3.2.2). Catalysed by gamma-glutamyltranspeptidase / glutathione hydrolase: ggt.
R-S-Cysteinylglycine => S-Substituted L-cysteine + Glycine. R-S-Cysteinylglycine + H2O <=> S-Substituted L-cysteine + Glycine (R04951, EC 3.4.11.1, 3.4.11.2, 3.4.11.23, 3.4.13.-). Catalysed by leucyl aminopeptidase: RORB6_16240; aminopeptidase N: pepN; dipeptidase D: RORB6_13960; PepB aminopeptidase: RORB6_00295.
Glutathione <=> Cys-Gly + 5-Oxoproline (R11861, EC 4.3.2.7). Catalysed by glutathione-specific gamma-glutamylcyclotransferase: RORB6_03820.
NADP+ => NADPH. Isocitrate + NADP+ <=> 2-Oxoglutarate + CO2 + NADPH + H+ (R00267, EC 1.1.1.42). Catalysed by isocitrate dehydrogenase: RORB6_08925.
NADP+ => NADPH. 6-Phospho-D-gluconate + NADP+ <=> D-Ribulose 5-phosphate + CO2 + NADPH + H+ (R01528, EC 1.1.1.44). Catalysed by 6-phosphogluconate dehydrogenase: RORB6_02100.
NADP+ => NADPH. beta-D-Glucose 6-phosphate + NADP+ <=> D-Glucono-1,5-lactone 6-phosphate + NADPH + H+ (R02736, EC 1.1.1.363, 1.1.1.49). Catalysed by glucose-6-phosphate 1-dehydrogenase: RORB6_02930.
L-Ornithine => Putrescine. L-Ornithine <=> Putrescine + CO2 (R00670, EC 4.1.1.17). Catalysed by ornithine decarboxylase: RORB6_22440.
Putrescine => Spermidine. S-Adenosylmethioninamine + Putrescine <=> 5'-Methylthioadenosine + Spermidine (R01920, EC 2.5.1.16). Catalysed by spermidine synthase: RORB6_14550.
Cadaverine => Aminopropylcadaverine. S-Adenosylmethioninamine + Cadaverine <=> 5'-Methylthioadenosine + Aminopropylcadaverine (R08359, EC 2.5.1.16). Catalysed by spermidine synthase: RORB6_14550.

Modules complete in this genome:
Glutathione biosynthesis, glutamate => glutathione (M00118)
